Reactions with no subsystem in Mycobacterium tuberculosis H37Rv
Subsystem of Path2Models BMID000000142653, a genome-scale metabolic model of Mycobacterium tuberculosis H37Rv. It holds 20 reactions and 52 genes.

- AH2 + fumarate(2-) <=> succinate(2-) + an oxidized electron acceptor in the intracellular. succinate:acceptor oxidoreductase (EC 1.3.99.1), encoded by RVBD_0247c or RVBD_0248c or RVBD_1552 or RVBD_1553 or RVBD_1554 or RVBD_1555 or RVBD_3316 or RVBD_3317 or RVBD_3318 or RVBD_3319.
- H(+) + thioredoxin + trioxidosulfanidosulfate(1-) + O-acetyl-L-serine zwitterion <=> thioredoxin disulfide + acetate + L-cysteine zwitterion + HSO(3)(-) in the intracellular. O3-acetyl-L-serine:thiosulfate 2-amino-2-carboxyethyltransferase (reducing, L-cysteine-forming) (EC 2.5.1.47, 2.5.1.49, 4.2.99.8), encoded by RVBD_0848 or RVBD_1336 or RVBD_2334 or RVBD_3684 or RVBD_3340.
- citrate <=> acetate + oxaloacetate in the intracellular. citrate oxaloacetate-lyase (forming acetate from the pro-S carboxymethyl group of citrate) (EC 4.1.3.6), encoded by RVBD_2498c or RVBD_3075c or RVBD_0889c or RVBD_0896 or RVBD_1131.
- 2 H2O + formaldehyde <=> methanol + hydrogen peroxide in the intracellular. methanol:hydrogen-peroxide oxidoreductase (EC 1.11.1.21, 1.11.1.6, 1.11.1.7), encoded by RVBD_1908c.
- H2O + cystathionine <=> homocysteine zwitterion + NH4(+) + pyruvate in the intracellular. Cystathionine L-homocysteine-lyase (deaminating) (EC 4.4.1.8), encoded by RVBD_0075 or RVBD_2294.
- pyruvate + 2-Hydroxyethyl-ThPP <=> H(+) + 2-acetyllactate + Thiamine diphosphate in the intracellular. 2-Acetolactate pyruvate-lyase (carboxylating) (EC 2.2.1.6), encoded by RVBD_1820 or RVBD_3002c or RVBD_3003c or RVBD_3470c or RVBD_3509c.
- CoA + pyruvate + NAD(+) <=> NADH(2-) + CO(2) + acetyl-CoA(4-) in the intracellular. pyruvate:NAD+ 2-oxidoreductase (CoA-acetylating) (EC 1.2.1.-, 1.2.1.51, 1.2.4.1, 1.8.1.4, 2.3.1.12), encoded by RVBD_0462 or RVBD_0794c or RVBD_0843 or RVBD_2241 or RVBD_2495c or RVBD_2496c or RVBD_2497c or RVBD_3303c.
- acetyl-CoA(4-) + Carboxybiotin-carboxyl-carrier protein <=> malonyl-CoA(5-) + Holo-[carboxylase] in the intracellular. Acetyl-CoA:carbon-dioxide ligase (ADP-forming) (EC 6.4.1.2), encoded by RVBD_0904c or RVBD_2501c or RVBD_3285.
- ATP + bicarbonate + Holo-[carboxylase] <=> Carboxybiotin-carboxyl-carrier protein + ADP + phosphate in the intracellular. biotin-carboxyl-carrier-protein:carbon-dioxide ligase (ADP-forming) (EC 6.3.4.14), encoded by RVBD_2501c or RVBD_3285 or RVBD_0904c.
- 5,6,7,8-tetrahydrosarcinapterin + acetyl-CoA(4-) <=> 5-methyltetrahydrosarcinapterin(4-) + CoA + carbon monoxide(1+) in the intracellular. Tetrahydrosarcinapterin + Acetyl-CoA <=> 5-Methyl-H4SPT + CoA + CO (EC 2.3.1.-), encoded by RVBD_0373c or RVBD_0374c or RVBD_0375c.
- CoA + 2-oxoglutarate + NAD(+) <=> NADH(2-) + CO(2) + succinyl-CoA(5-) in the intracellular. 2-Oxoglutarate dehydrogenase complex (EC 1.2.1.52, 1.2.4.2, 1.8.1.4, 2.3.1.61), encoded by RVBD_0462 or RVBD_0794c or RVBD_2215 or RVBD_2454c or RVBD_2455c or RVBD_3303c.
- 2 H(+) + 2-oxoglutarate + Enzyme N6-(lipoyl)lysine <=> CO(2) + [Dihydrolipoyllysine-residue succinyltransferase] S-succinyldihydrolipoyllysine in the intracellular. 2-oxoglutarate:[dihydrolipoyllysine-residue succinyltransferase]-lipoyllysine 2-oxidoreductase (decarboxylating, acceptor-succinylating) (EC 1.2.4.2), encoded by RVBD_0462 or RVBD_0794c or RVBD_2215 or RVBD_2454c or RVBD_2455c or RVBD_3303c.
- NAD(+) + (2R,3S)-3-isopropylmalate(2-) <=> NADH(2-) + CO(2) + 4-methyl-2-oxopentanoate in the intracellular. RXN-13158.c (EC 1.1.1.85), encoded by RVBD_2995c.
- 3 H(+) + 2 NADH(2-) + L-histidine zwitterion <=> L-histidinol(1+) + H2O + 2 NAD(+) in the intracellular. L-Histidinol:NAD+ oxidoreductase (EC 1.1.1.23), encoded by RVBD_1599.
- isocitrate(3-) <=> citrate in the intracellular. citrate hydroxymutase (EC 4.2.1.3), encoded by RVBD_1475c.
- 2-oxoglutarate + L-lysinium(1+) <=> allysine zwitterion + L-glutamate in the intracellular. L-Lysine:2-oxoglutarate 6-aminotransferase (EC 2.6.1.36), encoded by RVBD_3290c.
- (2S)-2-isopropylmalate(2-) <=> (2R,3S)-3-isopropylmalate(2-) in the intracellular. 3-isopropylmalate dehydratase (EC 4.2.1.33), encoded by RVBD_2988c or RVBD_2987c.
- glycine + L-tyrosine zwitterion + L-aspartate(1-) + L-lysinium(1+) + L-threonine zwitterion + L-isoleucine zwitterion + L-leucine zwitterion + L-valine zwitterion + L-argininium(1+) + L-asparagine zwitterion + glutamate(1-) + L-glutamine zwitterion + L-proline + L-histidine zwitterion + L-alanine zwitterion + L-serine + L-cysteine zwitterion + L-methionine zwitterion + L-phenylalanine + L-tryptophan zwitterion + AMP + GMP(3-) + CMP + UMP(2-) + dAMP + dGMP(2-) + dCMP(2-) + dTMP + glycogen + ATP => ADP + phosphate + biomass in the biomass. BIOMASS_REACTION, no gene assigned.
- 2-iminoacetate + C15815 + L-tyrosine zwitterion <=> 4-methyl-5-(2-phosphonatooxyethyl)thiazole(2-) in the intracellular. R07465, encoded by RVBD_0417.
- 4-methyl-5-(2-phosphonatooxyethyl)thiazole(2-) <=> C15815 + 1-deoxy-D-xylulose 5-phosphate(2-) + L-tyrosine zwitterion in the intracellular. R07464, encoded by RVBD_0417.

Genes: RVBD_0247c, RVBD_0248c, RVBD_1552, RVBD_1553, RVBD_1554, RVBD_1555, RVBD_3316, RVBD_3317, RVBD_3318, RVBD_3319, RVBD_2498c, RVBD_3075c, RVBD_0889c, RVBD_0896, RVBD_1131, RVBD_2501c, RVBD_3285, RVBD_0904c, RVBD_0848, RVBD_1336, RVBD_2334, RVBD_3684, RVBD_3340, RVBD_1820, RVBD_3002c, RVBD_3003c, RVBD_3470c, RVBD_3509c, RVBD_1908c, RVBD_0417, RVBD_0075, RVBD_2294, RVBD_1475c, RVBD_3290c, RVBD_0462, RVBD_0794c, RVBD_0843, RVBD_2241, RVBD_2495c, RVBD_2496c, RVBD_2497c, RVBD_3303c, RVBD_2215, RVBD_2454c, RVBD_2455c, RVBD_0373c, RVBD_0374c, RVBD_0375c, RVBD_2995c, RVBD_2988c, RVBD_2987c, RVBD_1599